Biosynthesis of nucleotide sugars - Melitaea cinxia (Glanville fritillary)
KEGG pathway mcix01250
Organism: Melitaea cinxia (Glanville fritillary) (Eukaryotes > Animals > Insects > Lepidoptera)
Genes are placed on KEGG's reference pathway by orthology. The organism may not use every step.
Class: Pathway map

## UDP-GlcNAc biosynthesis, eukaryotes, Fru-6P => UDP-GlcNAc (module M00892, complete in this genome)
Step 1: D-Fructose 6-phosphate => D-Glucosamine 6-phosphate. L-Glutamine + D-Fructose 6-phosphate <=> L-Glutamate + D-Glucosamine 6-phosphate (R00768, EC 2.6.1.16). Catalysed by glutamine---fructose-6-phosphate transaminase (isomerizing): 123664071.
Step 2: D-Glucosamine 6-phosphate => N-Acetyl-D-glucosamine 6-phosphate. Acetyl-CoA + D-Glucosamine 6-phosphate <=> CoA + N-Acetyl-D-glucosamine 6-phosphate (R02058, EC 2.3.1.4). Catalysed by glucosamine-phosphate N-acetyltransferase: Gnpnat (123662506).
Step 3: N-Acetyl-D-glucosamine 6-phosphate <=> N-Acetyl-alpha-D-glucosamine 1-phosphate (R08193, EC 5.4.2.3). Catalysed by phosphoacetylglucosamine mutase: nst (123665212).
Step 4: N-Acetyl-alpha-D-glucosamine 1-phosphate => UDP-N-acetyl-alpha-D-glucosamine. UTP + N-Acetyl-alpha-D-glucosamine 1-phosphate <=> Diphosphate + UDP-N-acetyl-alpha-D-glucosamine (R00416, EC 2.7.7.23). Catalysed by UDP-N-acetylglucosamine/UDP-N-acetylgalactosamine diphosphorylase: mmy (123666003).

## UDP-Glc biosynthesis, Glc => UDP-Glc (module M00549, complete in this genome)
Step 1: alpha-D-Glucose => alpha-D-Glucose 6-phosphate. ATP + alpha-D-Glucose <=> ADP + alpha-D-Glucose 6-phosphate (R01786, EC 2.7.1.1). Catalysed by hexokinase: Hex-A (123658480), 123666378.
Step 2: alpha-D-Glucose 6-phosphate => D-Glucose 1-phosphate. D-Glucose 1-phosphate <=> alpha-D-Glucose 6-phosphate (R00959, EC 5.4.2.2). Catalysed by phosphoglucomutase: Pgm1 (123660311); phosphoglucomutase / phosphopentomutase: Pgm2a (123655961).
Step 3: D-Glucose 1-phosphate => UDP-glucose. UTP + D-Glucose 1-phosphate <=> Diphosphate + UDP-glucose (R00289, EC 2.7.7.9). Catalysed by UTP--glucose-1-phosphate uridylyltransferase: UGP (123664090).

## GDP-Man biosynthesis, Man => GDP-Man (module M01015, complete in this genome)
Step 1: D-Mannose => D-Mannose 6-phosphate. ATP + D-Mannose <=> ADP + D-Mannose 6-phosphate (R01326, EC 2.7.1.1). Catalysed by hexokinase: Hex-A, 123666378.
Step 2: D-Mannose 6-phosphate <=> D-Mannose 1-phosphate (R01818, EC 5.4.2.8). Catalysed by phosphomannomutase: Pmm2 (123656982).
Step 3: D-Mannose 1-phosphate => GDP-mannose. GTP + D-Mannose 1-phosphate <=> Diphosphate + GDP-mannose (R00885, EC 2.7.7.13). Catalysed by mannose-1-phosphate guanylyltransferase: Gmppb (123663818), Gmppa (123665622).

## UDP-Gal biosynthesis, Gal => UDP-Gal (module M00554, complete in this genome)
Step 1: alpha-D-Galactose => alpha-D-Galactose 1-phosphate. ATP + alpha-D-Galactose <=> ADP + alpha-D-Galactose 1-phosphate (R01092, EC 2.7.1.6). Catalysed by galactokinase: 123656983.
Step 2: alpha-D-Galactose 1-phosphate => UDP-alpha-D-galactose. UDP-glucose + alpha-D-Galactose 1-phosphate <=> D-Glucose 1-phosphate + UDP-alpha-D-galactose (R00955, EC 2.7.7.12). Catalysed by UDPglucose--hexose-1-phosphate uridylyltransferase: Galt (123665965).

## GDP-L-Fuc biosynthesis, GDP-Man => GDP-L-Fuc (module M01016, complete in this genome)
Step 1: GDP-mannose => GDP-4-dehydro-6-deoxy-D-mannose. GDP-mannose <=> GDP-4-dehydro-6-deoxy-D-mannose + H2O (R00888, EC 4.2.1.47). Catalysed by GDPmannose 4,6-dehydratase: Gmd (123660813).
Step 2: GDP-4-dehydro-6-deoxy-D-mannose => GDP-L-fucose. GDP-L-fucose + NADP+ <=> GDP-4-dehydro-6-deoxy-D-mannose + NADPH + H+ (R05692, EC 1.1.1.271). Catalysed by GDP-L-fucose synthase: Gmer (123658120).

## CMP-Neu5Ac/Neu5Gc biosynthesis, animals, UDP-GlcNAc => CMP-Neu5Ac => CMP-Neu5Gc (module M00955, partly present)
Step 1: UDP-N-acetyl-alpha-D-glucosamine => N-Acetyl-D-mannosamine. Reaction R00414. No gene is listed for this step.
Step 2: N-Acetyl-D-mannosamine => N-Acetyl-D-mannosamine 6-phosphate. Reaction R02705. No gene is listed for this step.
Step 3: N-Acetyl-D-mannosamine 6-phosphate => N-Acetylneuraminate 9-phosphate. N-Acetylneuraminate 9-phosphate + Orthophosphate <=> N-Acetyl-D-mannosamine 6-phosphate + Phosphoenolpyruvate + H2O (R04435, EC 2.5.1.56, 2.5.1.57). Catalysed by sialic acid synthase: NANS (123656177).
Step 4: N-Acetylneuraminate 9-phosphate => N-Acetylneuraminate. N-Acetylneuraminate 9-phosphate + H2O <=> N-Acetylneuraminate + Orthophosphate (R01805, EC 3.1.3.29). Catalysed by N-acylneuraminate-9-phosphatase: 123662324.
Step 5: N-Acetylneuraminate <=> CMP-N-acetylneuraminate. CTP + N-Acetylneuraminate <=> Diphosphate + CMP-N-acetylneuraminate (R01117, EC 2.7.7.43). Catalysed by N-acylneuraminate/3-deoxy-D-glycero-D-galacto-nononate cytidylyltransferase: Csas (123657116).
Step 6: CMP-N-acetylneuraminate <=> CMP-N-glycoloylneuraminate. Reaction R01115. No gene is listed for this step.

## UDP-Xyl/L-Ara biosynthesis, UDP-Glc => UDP-Xyl => UDP-L-Ala (module M00997, partly present)
Step 1: UDP-glucose => UDP-glucuronate. UDP-glucose + H2O + 2 NAD+ <=> UDP-glucuronate + 2 NADH + 2 H+ (R00286, EC 1.1.1.22). Catalysed by UDPglucose 6-dehydrogenase: sgl (123667183).
Step 2: UDP-glucuronate => UDP-D-xylose. UDP-glucuronate <=> UDP-D-xylose + CO2 (R01384, EC 4.1.1.35). Catalysed by UDP-glucuronate decarboxylase: Uxs (123664488).
Step 3: UDP-D-xylose <=> UDP-L-arabinose. Reaction R01473. No gene is listed for this step.

## Further reactions
  D-Fructose 6-phosphate <=> D-Mannose 6-phosphate. D-Mannose 6-phosphate <=> D-Fructose 6-phosphate (R00772, EC 5.3.1.8). Catalysed by mannose-6-phosphate isomerase: Mpi (123657786).
  N-Acetyl-alpha-D-galactosamine 1-phosphate => UDP-N-acetyl-D-galactosamine. UTP + N-Acetyl-alpha-D-galactosamine 1-phosphate <=> Diphosphate + UDP-N-acetyl-D-galactosamine (R10183, EC 2.7.7.83). Catalysed by UDP-N-acetylglucosamine/UDP-N-acetylgalactosamine diphosphorylase: mmy.
  D-Mannose 6-phosphate => 3-Deoxy-D-glycero-D-galacto-non-2-ulopyranosonate 9-phosphate. Phosphoenolpyruvate + D-Mannose 6-phosphate + H2O <=> 3-Deoxy-D-glycero-D-galacto-non-2-ulopyranosonate 9-phosphate + Orthophosphate (R11439, EC 2.5.1.132). Catalysed by sialic acid synthase: NANS.
  3-Deoxy-D-glycero-D-galacto-non-2-ulopyranosonate => CMP-3-deoxy-D-glycero-D-galacto-non-2-ulopyranosonate. CTP + 3-Deoxy-D-glycero-D-galacto-non-2-ulopyranosonate <=> Diphosphate + CMP-3-deoxy-D-glycero-D-galacto-non-2-ulopyranosonate (R11441, EC 2.7.7.92). Catalysed by N-acylneuraminate/3-deoxy-D-glycero-D-galacto-nononate cytidylyltransferase: Csas.
  myo-Inositol => D-Glucuronate. myo-Inositol + Oxygen <=> D-Glucuronate + H2O (R01184, EC 1.13.99.1). Catalysed by inositol oxygenase: 123663760.
  UDP-glucose <=> UDP-alpha-D-galactose (R00291, EC 5.1.3.2). Catalysed by UDP-glucose 4-epimerase: 123661587, Gale (123665512).
  alpha-D-Glucose 6-phosphate <=> D-Fructose 6-phosphate (R13199, EC 5.3.1.9). Catalysed by glucose-6-phosphate isomerase: Pgi (123665606).
  D-Fructose => D-Fructose 6-phosphate. ATP + D-Fructose <=> ADP + D-Fructose 6-phosphate (R00760, EC 2.7.1.1). Catalysed by hexokinase: Hex-A, 123666378.
  D-Glucosamine => D-Glucosamine 6-phosphate. ATP + D-Glucosamine <=> ADP + D-Glucosamine 6-phosphate (R01961, EC 2.7.1.1). Catalysed by hexokinase: Hex-A, 123666378.
  N-Acetyl-D-galactosamine => N-Acetyl-alpha-D-galactosamine 1-phosphate. N-Acetyl-D-galactosamine + ATP <=> N-Acetyl-alpha-D-galactosamine 1-phosphate + ADP (R08967, EC 2.7.1.157). Catalysed by N-acetylgalactosamine kinase: Galk (123666703).

## Modules complete in this genome
  UDP-Glc biosynthesis, Glc => UDP-Glc (M00549)
  UDP-Gal biosynthesis, Gal => UDP-Gal (M00554)
  UDP-GlcNAc biosynthesis, eukaryotes, Fru-6P => UDP-GlcNAc (M00892)
  GDP-L-Fuc biosynthesis, GDP-Man => GDP-L-Fuc (M01016)
  GDP-Man biosynthesis, Man => GDP-Man (M01015)
  GDP-Man biosynthesis, Fru-6P => GDP-Man (M01000)
